# Microbial metabolism in diverse environments - Novosphingobium resinovorum (part 3 of 3)
KEGG pathway nre01120
Organism: Novosphingobium resinovorum (Prokaryotes > Bacteria > Alphaproteobacteria > Novosphingobium)
Derived from the reference map by orthology, which does not show that the pathway is active here.

Further reactions
* O-Phospho-L-homoserine <=> L-Threonine. O-Phospho-L-homoserine + H2O <=> L-Threonine + Orthophosphate (R01466, EC 4.2.3.1). Catalysed by threonine synthase: BES08_15725.
* L-Threonine <=> Glycine. L-Threonine <=> Glycine + Acetaldehyde (R00751, EC 4.1.2.48). Catalysed by threonine aldolase: BES08_14905.
* L-Homoserine <=> L-Aspartate 4-semialdehyde. L-Homoserine + NAD+ <=> L-Aspartate 4-semialdehyde + NADH + H+ (R01773, EC 1.1.1.3). Catalysed by homoserine dehydrogenase: BES08_15400.
* L-Homoserine <=> L-Aspartate 4-semialdehyde. L-Homoserine + NADP+ <=> L-Aspartate 4-semialdehyde + NADPH + H+ (R01775, EC 1.1.1.3). Catalysed by homoserine dehydrogenase: BES08_15400.
* L-Homoserine <=> O-Succinyl-L-homoserine. Succinyl-CoA + L-Homoserine <=> CoA + O-Succinyl-L-homoserine (R01777, EC 2.3.1.46). Catalysed by homoserine O-acetyltransferase/O-succinyltransferase: BES08_16280.
* Testosterone <=> Androstenedione. Testosterone + NAD+ <=> Androstenedione + NADH + H+ (R01836, EC 1.1.1.51). Catalysed by 3(or 17)beta-hydroxysteroid dehydrogenase: BES08_24625, BES08_24820.
* Androstenedione <=> Androsta-1,4-diene-3,17-dione. Androstenedione + Acceptor <=> Androsta-1,4-diene-3,17-dione + Reduced acceptor (R09884, EC 1.3.99.4). Catalysed by 3-oxosteroid 1-dehydrogenase: BES08_05000, BES08_05070.
* Testosterone <=> Androstenedione. Testosterone + NADP+ <=> Androstenedione + NADPH + H+ (R01838, EC 1.1.1.51). Catalysed by 3(or 17)beta-hydroxysteroid dehydrogenase: BES08_24625, BES08_24820.
* Pectin <=> Pectate. Pectin + n H2O <=> n Methanol + Pectate (R02362, EC 3.1.1.11). Catalysed by pectinesterase: BES08_19800.
* L-Rhamnose <=> L-Rhamnulose (R02437, EC 5.3.1.14). Catalysed by L-rhamnose isomerase / sugar isomerase: BES08_23640.
* D-Mannonate <=> D-Fructuronate. D-Mannonate + NAD+ <=> D-Fructuronate + NADH + H+ (R02454, EC 1.1.1.57). Catalysed by fructuronate reductase: BES08_15285.
* (4R,7R)-4-Isopropenyl-7-methyl-2-oxo-oxepanone <=> (3R)-6-Hydroxy-3-isopropenyl-heptanoate. (4R,7R)-4-Isopropenyl-7-methyl-2-oxo-oxepanone + H2O <=> (3R)-6-Hydroxy-3-isopropenyl-heptanoate (R06390, EC 3.1.1.83). Catalysed by epsilon-lactone hydrolase: BES08_12060, BES08_25325.
* epsilon-Caprolactone <=> 6-Hydroxyhexanoic acid. epsilon-Caprolactone + H2O <=> 6-Hydroxyhexanoic acid (R03751, EC 3.1.1.17, 3.1.1.83). Catalysed by gluconolactonase: BES08_20505, BES08_27050; epsilon-lactone hydrolase: BES08_12060, BES08_25325.
* N-Succinyl-LL-2,6-diaminoheptanedioate <=> LL-2,6-Diaminoheptanedioate. N-Succinyl-LL-2,6-diaminoheptanedioate + H2O <=> Succinate + LL-2,6-Diaminoheptanedioate (R02734, EC 3.5.1.18). Catalysed by succinyl-diaminopimelate desuccinylase: BES08_10145.
* LL-2,6-Diaminoheptanedioate <=> meso-2,6-Diaminoheptanedioate (R02735, EC 5.1.1.7). Catalysed by diaminopimelate epimerase: BES08_07450.
* meso-2,6-Diaminoheptanedioate <=> L-Lysine. meso-2,6-Diaminoheptanedioate <=> L-Lysine + CO2 (R00451, EC 4.1.1.20). Catalysed by diaminopimelate decarboxylase: BES08_05145, BES08_07675, BES08_15655.
* D-Fructose <=> D-Fructose 1-phosphate. Protein N(pi)-phospho-L-histidine + D-Fructose <=> Protein histidine + D-Fructose 1-phosphate (R03232, EC 2.7.1.202). Catalysed by fructose PTS system EIIBC or EIIC component: BES08_21275.
* 2-Carboxy-2,5-dihydro-5-oxofuran-2-acetate <=> 3-Carboxy-cis,cis-muconate (R03307, EC 5.5.1.2). Catalysed by 3-carboxy-cis,cis-muconate cycloisomerase: pcaB (BES08_24940), scaA (BES08_30495).
* 2-Carboxy-2,5-dihydro-5-oxofuran-2-acetate <=> 2-Oxo-2,3-dihydrofuran-5-acetate. 2-Carboxy-2,5-dihydro-5-oxofuran-2-acetate <=> 2-Oxo-2,3-dihydrofuran-5-acetate + CO2 (R03470, EC 4.1.1.44). Catalysed by 4-carboxymuconolactone decarboxylase: BES08_00395, BES08_20865, BES08_26840; 3-oxoadipate enol-lactonase / 4-carboxymuconolactone decarboxylase: pcaL.
* D-Allose 6-phosphate <=> D-Allulose 6-phosphate (R09030, EC 5.3.1.6). Catalysed by ribose 5-phosphate isomerase B: BES08_03485.
* 3-Hydroxy-3-(4-methylpent-3-en-1-yl)glutaryl-CoA <=> 7-Methyl-3-oxo-6-octenoyl-CoA. 3-Hydroxy-3-(4-methylpent-3-en-1-yl)glutaryl-CoA <=> 7-Methyl-3-oxo-6-octenoyl-CoA + Acetate (R08090, EC 4.1.3.4). Catalysed by hydroxymethylglutaryl-CoA lyase: BES08_19550, BES08_22180.
* 7-Methyl-3-oxo-6-octenoyl-CoA <=> 5-Methylhex-4-enoyl-CoA + Acetyl-CoA. 7-Methyl-3-oxo-6-octenoyl-CoA + CoA <=> 5-Methylhex-4-enoyl-CoA + Acetyl-CoA (R08091, EC 2.3.1.16). Catalysed by acetyl-CoA acyltransferase: BES08_00545, BES08_31070.
* (2E)-5-Methylhexa-2,4-dienoyl-CoA <=> 3-Hydroxy-5-methylhex-4-enoyl-CoA. (2E)-5-Methylhexa-2,4-dienoyl-CoA + H2O <=> 3-Hydroxy-5-methylhex-4-enoyl-CoA (R08093, EC 4.2.1.17). Catalysed by enoyl-CoA hydratase: BES08_01520; 3-hydroxyacyl-CoA dehydrogenase / enoyl-CoA hydratase / 3-hydroxybutyryl-CoA epimerase: BES08_18285, BES08_26655.
* 3-Hydroxy-5-methylhex-4-enoyl-CoA <=> 5-Methyl-3-oxo-4-hexenoyl-CoA. 3-Hydroxy-5-methylhex-4-enoyl-CoA + NAD+ <=> 5-Methyl-3-oxo-4-hexenoyl-CoA + NADH + H+ (R08094, EC 1.1.1.35). Catalysed by 3-hydroxyacyl-CoA dehydrogenase: BES08_30980; 3-hydroxyacyl-CoA dehydrogenase / enoyl-CoA hydratase / 3-hydroxybutyryl-CoA epimerase: BES08_18285, BES08_26655.
* 5-Methyl-3-oxo-4-hexenoyl-CoA <=> 3-Methylcrotonyl-CoA. 5-Methyl-3-oxo-4-hexenoyl-CoA + CoA <=> 3-Methylcrotonyl-CoA + Acetyl-CoA (R08095, EC 2.3.1.16). Catalysed by acetyl-CoA acyltransferase: BES08_00545, BES08_31070.
* (+)-exo-5-Hydroxycamphor <=> (+)-Bornane-2,5-dione. (+)-exo-5-Hydroxycamphor + NAD+ <=> (+)-Bornane-2,5-dione + NADH + H+ (R10021, EC 1.1.1.327). Catalysed by 5-exo-hydroxycamphor dehydrogenase: BES08_04090.
* 2-Chloromaleylacetate <=> 2-Maleylacetate. 2-Chloromaleylacetate + NADH <=> 2-Maleylacetate + NAD+ + Cl- (R05355, EC 1.3.1.32). Catalysed by maleylacetate reductase: scaC, BES08_30731.
* O-Phospho-L-serine <=> 3-Phosphonooxypyruvate. O-Phospho-L-serine + 2-Oxoglutarate <=> 3-Phosphonooxypyruvate + L-Glutamate (R04173, EC 2.6.1.52). Catalysed by phosphoserine aminotransferase: BES08_01335.
* 2,3,4,5-Tetrahydrodipicolinate <=> (2S,4S)-4-Hydroxy-2,3,4,5-tetrahydrodipicolinate. 2,3,4,5-Tetrahydrodipicolinate + NAD+ + H2O <=> (2S,4S)-4-Hydroxy-2,3,4,5-tetrahydrodipicolinate + NADH + H+ (R04198, EC 1.17.1.8). Catalysed by 4-hydroxy-tetrahydrodipicolinate reductase: BES08_10165.
* 2,3,4,5-Tetrahydrodipicolinate <=> (2S,4S)-4-Hydroxy-2,3,4,5-tetrahydrodipicolinate. 2,3,4,5-Tetrahydrodipicolinate + NADP+ + H2O <=> (2S,4S)-4-Hydroxy-2,3,4,5-tetrahydrodipicolinate + NADPH + H+ (R04199, EC 1.17.1.8). Catalysed by 4-hydroxy-tetrahydrodipicolinate reductase: BES08_10165.
* 3-Chloro-cis,cis-muconate <=> Protoanemonin. 3-Chloro-cis,cis-muconate <=> Protoanemonin + Hydrochloric acid + CO2 (R05390, EC 5.5.1.1). Catalysed by muconate cycloisomerase: catB.
* Protoanemonin <=> cis-Acetylacrylate. Protoanemonin + H2O <=> cis-Acetylacrylate (R05510, EC 3.1.1.45). Catalysed by carboxymethylenebutenolidase: BES08_13575, BES08_16900.
* 2-Bromomaleylacetate <=> 2-Maleylacetate. 2-Bromomaleylacetate + NADH + H+ <=> 2-Maleylacetate + NAD+ + Bromide (R07781, EC 1.3.1.32). Catalysed by maleylacetate reductase: scaC, BES08_30731.
* 2,3,4,5-Tetrahydrodipicolinate <=> N-Succinyl-2-L-amino-6-oxoheptanedioate. Succinyl-CoA + 2,3,4,5-Tetrahydrodipicolinate + H2O <=> CoA + N-Succinyl-2-L-amino-6-oxoheptanedioate (R04365, EC 2.3.1.117). Catalysed by 2,3,4,5-tetrahydropyridine-2,6-dicarboxylate N-succinyltransferase: BES08_17095.
* N-Succinyl-LL-2,6-diaminoheptanedioate <=> N-Succinyl-2-L-amino-6-oxoheptanedioate. N-Succinyl-LL-2,6-diaminoheptanedioate + 2-Oxoglutarate <=> N-Succinyl-2-L-amino-6-oxoheptanedioate + L-Glutamate (R04475, EC 2.6.1.17). Catalysed by acetylornithine/N-succinyldiaminopimelate aminotransferase: BES08_15475; N-succinyldiaminopimelate aminotransferase: BES08_00960.
* 4-Carboxy-4-hydroxy-2-oxoadipate <=> (1E,3E)-4-Hydroxybuta-1,3-diene-1,2,4-tricarboxylate. 4-Carboxy-4-hydroxy-2-oxoadipate <=> (1E)-4-Oxobut-1-ene-1,2,4-tricarboxylate + H2O (R04478, EC 4.2.1.83). Catalysed by 4-oxalmesaconate hydratase: BES08_28975.
* (1E,3E)-4-Hydroxybuta-1,3-diene-1,2,4-tricarboxylate <=> (1E)-4-Oxobut-1-ene-1,2,4-tricarboxylate. (1E)-4-Oxobut-1-ene-1,2,4-tricarboxylate <=> (1E,3E)-4-Hydroxybuta-1,3-diene-1,2,4-tricarboxylate (R07839, EC 5.3.2.8). Catalysed by 4-oxalomesaconate tautomerase: BES08_28955.
* cis-4-Carboxymethylenebut-2-en-4-olide <=> 2-Maleylacetate. cis-4-Carboxymethylenebut-2-en-4-olide + H2O <=> 2-Maleylacetate (R03893, EC 3.1.1.45). Catalysed by carboxymethylenebutenolidase: BES08_13575, BES08_16900.
* Ethanol <=> Acetaldehyde. Ethanol + 2 Ferricytochrome c <=> 2 Ferrocytochrome c + Acetaldehyde + 2 H+ (R05198, EC 1.1.2.8). Catalysed by alcohol dehydrogenase (cytochrome c): BES08_16015.
* 4-Sulfolactone <=> 2-Maleylacetate. 4-Sulfolactone + H2O <=> HSO3- + 2-Maleylacetate + H+ (R05420, EC 3.1.1.92). Catalysed by 4-sulfomuconolactone hydrolase: scaB (BES08_30500).
* 2-Chloroethanol <=> Chloroacetaldehyde. 2-Chloroethanol + 2 Ferricytochrome c <=> Chloroacetaldehyde + 2 Ferrocytochrome c + 2 H+ (R05285, EC 1.1.2.8). Catalysed by alcohol dehydrogenase (cytochrome c): BES08_16015.
* Chloroacetaldehyde <=> Chloroacetic acid. Chloroacetaldehyde + NAD+ + H2O <=> Chloroacetic acid + NADH + H+ (R05286, EC 1.2.1.3). Catalysed by aldehyde dehydrogenase (NAD+): BES08_04910, BES08_06305, BES08_06425, BES08_10690, BES08_12420, BES08_18440, BES08_27320.
* Chloroacetic acid <=> Glycolate. Chloroacetic acid + H2O <=> Glycolate + Hydrochloric acid (R05287, EC 3.8.1.2). Catalysed by 2-haloacid dehalogenase: BES08_06375.
* 4-Methylmuconolactone <=> 3-Methyl-cis,cis-hexadienedioate (R05300, EC 5.5.1.1). Catalysed by muconate cycloisomerase: catB.
* trans-3-Chloro-2-propene-1-ol <=> trans-3-Chloroallyl aldehyde. trans-3-Chloro-2-propene-1-ol + NAD+ <=> trans-3-Chloroallyl aldehyde + NADH + H+ (R05233, EC 1.1.1.1). Catalysed by S-(hydroxymethyl)glutathione dehydrogenase / alcohol dehydrogenase: BES08_21850, BES08_26315; alcohol dehydrogenase, propanol-preferring: BES08_30225.
* trans-3-Chloroallyl aldehyde <=> trans-3-Chloroacrylic acid. trans-3-Chloroallyl aldehyde + H2O <=> trans-3-Chloroacrylic acid + 2 H+ (R05237, EC 1.2.1.3). Catalysed by aldehyde dehydrogenase (NAD+): BES08_04910, BES08_06305, BES08_06425, BES08_10690, BES08_12420, BES08_18440, BES08_27320.
* cis-3-Chloro-2-propene-1-ol <=> cis-3-Chloroallyl aldehyde. cis-3-Chloro-2-propene-1-ol + NAD+ <=> cis-3-Chloroallyl aldehyde + NADH + H+ (R05234, EC 1.1.1.1). Catalysed by S-(hydroxymethyl)glutathione dehydrogenase / alcohol dehydrogenase: BES08_21850, BES08_26315; alcohol dehydrogenase, propanol-preferring: BES08_30225.
* cis-3-Chloroallyl aldehyde <=> cis-3-Chloroacrylic acid. cis-3-Chloroallyl aldehyde + H2O <=> cis-3-Chloroacrylic acid + 2 H+ (R05238, EC 1.2.1.3). Catalysed by aldehyde dehydrogenase (NAD+): BES08_04910, BES08_06305, BES08_06425, BES08_10690, BES08_12420, BES08_18440, BES08_27320.
* 2,4-Dichlorophenol <=> 3,5-Dichlorocatechol. 2,4-Dichlorophenol + Oxygen + NADPH + H+ <=> 3,5-Dichlorocatechol + NADP+ + H2O (R03997, EC 1.14.13.20). Catalysed by 2,4-dichlorophenol 6-monooxygenase: BES08_18240.
* 2-Hydroxy-6-oxoocta-2,4,7-trienoate <=> 2-Hydroxy-2,4-pentadienoate + Acrylic acid. 2-Hydroxy-6-oxoocta-2,4,7-trienoate + H2O <=> 2-Hydroxy-2,4-pentadienoate + Acrylic acid (R05362, EC 3.7.1.9). Catalysed by 2-hydroxymuconate-semialdehyde hydrolase: BES08_18550, BES08_20400.
* Phenylacetaldehyde <=> Phenylacetic acid. Phenylacetaldehyde + NAD+ + H2O <=> Phenylacetic acid + NADH + H+ (R02536, EC 1.2.1.39). Catalysed by phenylacetaldehyde dehydrogenase: BES08_22450, BES08_22505, BES08_22975.
* Benzoylacetyl-CoA <=> Benzoyl-CoA. Benzoylacetyl-CoA + CoA <=> Benzoyl-CoA + Acetyl-CoA (R05506, EC 2.3.1.16). Catalysed by acetyl-CoA acyltransferase: BES08_00545, BES08_31070.
* 3-(2,3-Dihydroxyphenyl)propanoate <=> 2-Hydroxy-6-oxonona-2,4-diene-1,9-dioate. 3-(2,3-Dihydroxyphenyl)propanoate + Oxygen <=> 2-Hydroxy-6-oxonona-2,4-diene-1,9-dioate (R04376, EC 1.13.11.16). Catalysed by 2,3-dihydroxyphenylpropionate 1,2-dioxygenase: BES08_20375.
* 3-(3-Hydroxyphenyl)propanoic acid <=> 3-(2,3-Dihydroxyphenyl)propanoate. 3-(3-Hydroxyphenyl)propanoic acid + Oxygen + NADH + H+ <=> 3-(2,3-Dihydroxyphenyl)propanoate + H2O + NAD+ (R06786, EC 1.14.13.127). Catalysed by 3-(3-hydroxy-phenyl)propionate hydroxylase: BES08_23655.
* Phenylpropanoate <=> cis-3-(Carboxy-ethyl)-3,5-cyclo-hexadiene-1,2-diol. Phenylpropanoate + Oxygen + NADH + H+ <=> cis-3-(Carboxy-ethyl)-3,5-cyclo-hexadiene-1,2-diol + NAD+ (R06782, EC 1.14.12.19). Catalysed by 3-phenylpropionate/trans-cinnamate dioxygenase ferredoxin reductase component: BES08_12760, BES08_14190, BES08_19570, BES08_21215, BES08_30695; 3-phenylpropionate/trans-cinnamate dioxygenase ferredoxin component: BES08_04970.
* 4-Chlorophenol <=> 4-Chlorocatechol. 4-Chlorophenol + Oxygen + NADPH + H+ <=> 4-Chlorocatechol + NADP+ + H2O (R05441, EC 1.14.13.20). Catalysed by 2,4-dichlorophenol 6-monooxygenase: BES08_18240.
* 4-Chlorocatechol <=> 3-Chloro-cis,cis-muconate. 4-Chlorocatechol + Oxygen <=> 3-Chloro-cis,cis-muconate (R04258, EC 1.13.11.1). Catalysed by catechol 1,2-dioxygenase: catA.
* cis-2-Chloro-4-carboxymethylenebut-2-en-1,4-olide <=> 2-Chloromaleylacetate. cis-2-Chloro-4-carboxymethylenebut-2-en-1,4-olide + H2O <=> 2-Chloromaleylacetate (R05511, EC 3.1.1.45). Catalysed by carboxymethylenebutenolidase: BES08_13575, BES08_16900.
* trans-4-Carboxymethylenebut-2-en-4-olide <=> 2-Maleylacetate. trans-4-Carboxymethylenebut-2-en-4-olide + H2O <=> 2-Maleylacetate (R06838, EC 3.1.1.45). Catalysed by carboxymethylenebutenolidase: BES08_13575, BES08_16900.
* Urea-1-carboxylate <=> CO2. Urea-1-carboxylate + H2O <=> 2 CO2 + 2 Ammonia (R00005, EC 3.5.1.54). Catalysed by allophanate hydrolase: BES08_19165.
* Biuret <=> Urea-1-carboxylate. Biuret + H2O <=> Urea-1-carboxylate + Ammonia (R05563, EC 3.5.1.84). Catalysed by biuret amidohydrolase: BES08_19375.
* D-Mannonate <=> 2-Dehydro-3-deoxy-D-gluconate. D-Mannonate <=> 2-Dehydro-3-deoxy-D-gluconate + H2O (R05606, EC 4.2.1.8). Catalysed by mannonate dehydratase: BES08_20280, BES08_24965.
* (4S,7R)-4-Isopropenyl-7-methyl-2-oxo-oxepanone <=> (3S)-6-Hydroxy-3-isopropenyl-heptanoate. (4S,7R)-4-Isopropenyl-7-methyl-2-oxo-oxepanone + H2O <=> (3S)-6-Hydroxy-3-isopropenyl-heptanoate (R06392, EC 3.1.1.83). Catalysed by epsilon-lactone hydrolase: BES08_12060, BES08_25325.
* Limonene-1,2-epoxide <=> Limonene-1,2-diol. Limonene-1,2-epoxide + H2O <=> Limonene-1,2-diol (R05784, EC 3.3.2.8). Catalysed by limonene-1,2-epoxide hydrolase: BES08_26870.
* 2,5-Dichloro-carboxymethylenebut-2-en-4-olide <=> 2,5-Dichloro-4-oxohex-2-enedioate. 2,5-Dichloro-carboxymethylenebut-2-en-4-olide + H2O <=> 2,5-Dichloro-4-oxohex-2-enedioate (R06835, EC 3.1.1.45). Catalysed by carboxymethylenebutenolidase: BES08_13575, BES08_16900.
* 2,5-Dichloro-4-oxohex-2-enedioate <=> 2-Chloro-3-oxoadipate. 2,5-Dichloro-4-oxohex-2-enedioate + 2 NADH + 2 H+ <=> 2-Chloro-3-oxoadipate + Hydrochloric acid + 2 NAD+ (R06848, EC 1.3.1.32). Catalysed by maleylacetate reductase: scaC, BES08_30731.
* 4-Hydroxyphenacyl alcohol <=> 4-Hydroxybenzoate. 4-Hydroxyphenacyl alcohol + Oxygen <=> 4-Hydroxybenzoate + Formate (R01305, EC 1.13.11.41). Catalysed by 2,4'-dihydroxyacetophenone dioxygenase: BES08_27095.
* 1-Hydroxymethylnaphthalene <=> 1-Naphthaldehyde. 1-Hydroxymethylnaphthalene + NAD+ <=> 1-Naphthaldehyde + NADH + H+ (R06917, EC 1.1.1.1). Catalysed by S-(hydroxymethyl)glutathione dehydrogenase / alcohol dehydrogenase: BES08_21850, BES08_26315; alcohol dehydrogenase, propanol-preferring: BES08_30225.
* (2-Naphthyl)methanol <=> 2-Naphthaldehyde. (2-Naphthyl)methanol + NAD+ <=> 2-Naphthaldehyde + NADH + H+ (R06927, EC 1.1.1.1). Catalysed by S-(hydroxymethyl)glutathione dehydrogenase / alcohol dehydrogenase: BES08_21850, BES08_26315; alcohol dehydrogenase, propanol-preferring: BES08_30225.
* 2-Phenylacetamide <=> Phenylacetic acid. 2-Phenylacetamide + H2O <=> Phenylacetic acid + Ammonia (R02540, EC 3.5.1.4). Catalysed by amidase: BES08_08575, BES08_21200.
* Phenylacetonitrile <=> Phenylacetic acid. Phenylacetonitrile + 2 H2O <=> Phenylacetic acid + Ammonia (R07855, EC 3.5.5.1). Catalysed by nitrilase: BES08_24430.
* Benzonitrile <=> Benzoate. Benzonitrile + 2 H2O <=> Benzoate + Ammonia (R05591, EC 3.5.5.1). Catalysed by nitrilase: BES08_24430.
* Benzamide <=> Benzoate. Benzamide + H2O <=> Benzoate + Ammonia (R05590, EC 3.5.1.4). Catalysed by amidase: BES08_08575, BES08_21200.
* Trinitrotoluene <=> 4-Hydroxylamino-2,6-dinitrotoluene. Trinitrotoluene + 2 NADPH + 2 H+ <=> 4-Hydroxylamino-2,6-dinitrotoluene + 2 NADP+ + H2O (R08014, EC 1.-.-.-). Catalysed by N-ethylmaleimide reductase: BES08_18400, BES08_26055.
* Trinitrotoluene <=> 4-Hydroxylamino-2,6-dinitrotoluene. Trinitrotoluene + 2 NADH + 2 H+ <=> 4-Hydroxylamino-2,6-dinitrotoluene + 2 NAD+ + H2O (R08017, EC 1.-.-.-). Catalysed by N-ethylmaleimide reductase: BES08_18400, BES08_26055.
* Trinitrotoluene <=> 2-Hydroxylamino-4,6-dinitrotoluene. Trinitrotoluene + 2 NADH + 2 H+ <=> 2-Hydroxylamino-4,6-dinitrotoluene + 2 NAD+ + H2O (R08042, EC 1.-.-.-). Catalysed by N-ethylmaleimide reductase: BES08_18400, BES08_26055.
* 2-Fluorobenzoate <=> 2-Fluorocyclohexadiene-cis,cis-1,2-diol-1-carboxylate. 2-Fluorobenzoate + NADH + H+ + Oxygen <=> 2-Fluorocyclohexadiene-cis,cis-1,2-diol-1-carboxylate + NAD+ (R08100, EC 1.14.12.10). Catalysed by benzoate/toluate 1,2-dioxygenase subunit alpha: benA, BES08_30344; benzoate/toluate 1,2-dioxygenase subunit beta: benB.
* 2-Fluorobenzoate <=> 6-Fluorocyclohexadiene-cis,cis-1,2-diol-1-carboxylate. 2-Fluorobenzoate + NADH + H+ + Oxygen <=> 6-Fluorocyclohexadiene-cis,cis-1,2-diol-1-carboxylate + NAD+ (R08101, EC 1.14.12.10). Catalysed by benzoate/toluate 1,2-dioxygenase subunit alpha: benA, BES08_30344; benzoate/toluate 1,2-dioxygenase subunit beta: benB.
* 3-Fluorocatechol <=> 2-Fluoro-cis,cis-muconate. 3-Fluorocatechol + Oxygen <=> 2-Fluoro-cis,cis-muconate (R08114, EC 1.13.11.1). Catalysed by catechol 1,2-dioxygenase: catA.
* 5-Fluoromuconolactone <=> 2-Maleylacetate. 5-Fluoromuconolactone + H2O <=> 2-Maleylacetate + Hydrofluoric acid (R08120, EC 3.1.1.45). Catalysed by carboxymethylenebutenolidase: BES08_13575, BES08_16900.
* 4-Fluorocatechol <=> 3-Fluoro-cis,cis-muconate. 4-Fluorocatechol + Oxygen <=> 3-Fluoro-cis,cis-muconate (R08115, EC 1.13.11.1). Catalysed by catechol 1,2-dioxygenase: catA.
* 3-Fluoro-cis,cis-muconate <=> 4-Fluoromuconolactone (R08116, EC 5.5.1.1). Catalysed by muconate cycloisomerase: catB.
* 4-Fluoromuconolactone <=> 2-Maleylacetate. 4-Fluoromuconolactone + H2O <=> 2-Maleylacetate + Hydrofluoric acid (R08121, EC 3.1.1.45). Catalysed by carboxymethylenebutenolidase: BES08_13575, BES08_16900.
* 3-Fluorobenzoate <=> 3-Fluorocyclohexadiene-cis,cis-1,2-diol-1-carboxylate. 3-Fluorobenzoate + NADH + Oxygen + H+ <=> 3-Fluorocyclohexadiene-cis,cis-1,2-diol-1-carboxylate + NAD+ (R08108, EC 1.14.12.10). Catalysed by benzoate/toluate 1,2-dioxygenase subunit alpha: benA, BES08_30344; benzoate/toluate 1,2-dioxygenase subunit beta: benB.
* 3-Fluorocyclohexadiene-cis,cis-1,2-diol-1-carboxylate <=> 3-Fluorocatechol. 3-Fluorocyclohexadiene-cis,cis-1,2-diol-1-carboxylate + NAD+ <=> 3-Fluorocatechol + NADH + CO2 + H+ (R08111, EC 1.3.1.25). Catalysed by dihydroxycyclohexadiene carboxylate dehydrogenase: benD.
* 3-Fluorobenzoate <=> 5-Fluorocyclohexadiene-cis,cis-1,2-diol-1-carboxylate. 3-Fluorobenzoate + NADH + H+ + Oxygen <=> 5-Fluorocyclohexadiene-cis,cis-1,2-diol-1-carboxylate + NAD+ (R08109, EC 1.14.12.10). Catalysed by benzoate/toluate 1,2-dioxygenase subunit alpha: benA, BES08_30344; benzoate/toluate 1,2-dioxygenase subunit beta: benB.
* 5-Fluorocyclohexadiene-cis,cis-1,2-diol-1-carboxylate <=> 4-Fluorocatechol. 5-Fluorocyclohexadiene-cis,cis-1,2-diol-1-carboxylate + NAD+ <=> 4-Fluorocatechol + NADH + CO2 + H+ (R08112, EC 1.3.1.25). Catalysed by dihydroxycyclohexadiene carboxylate dehydrogenase: benD.
* 4-Fluorobenzoate <=> 4-Fluorocyclohexadiene-cis,cis-1,2-diol-1-carboxylate. 4-Fluorobenzoate + NADH + H+ + Oxygen <=> 4-Fluorocyclohexadiene-cis,cis-1,2-diol-1-carboxylate + NAD+ (R08110, EC 1.14.12.10). Catalysed by benzoate/toluate 1,2-dioxygenase subunit alpha: benA, BES08_30344; benzoate/toluate 1,2-dioxygenase subunit beta: benB.
* 4-Fluorocyclohexadiene-cis,cis-1,2-diol-1-carboxylate <=> 4-Fluorocatechol. 4-Fluorocyclohexadiene-cis,cis-1,2-diol-1-carboxylate + NAD+ <=> 4-Fluorocatechol + NADH + CO2 + H+ (R08113, EC 1.3.1.25). Catalysed by dihydroxycyclohexadiene carboxylate dehydrogenase: benD.
* Tetrachlorocatechol <=> Tetrachloro-cis,cis-muconate. Tetrachlorocatechol + Oxygen <=> Tetrachloro-cis,cis-muconate (R09134, EC 1.13.11.1). Catalysed by catechol 1,2-dioxygenase: catA.
* 2,3,5-Trichlorodienelactone <=> 2,3,5-Trichloromaleylacetate. 2,3,5-Trichlorodienelactone + H2O <=> 2,3,5-Trichloromaleylacetate (R09136, EC 3.1.1.45). Catalysed by carboxymethylenebutenolidase: BES08_13575, BES08_16900.
* 2,3,5-Trichloromaleylacetate <=> 2,4-Dichloro-3-oxoadipate. 2,3,5-Trichloromaleylacetate + 2 NADH + 2 H+ <=> 2,4-Dichloro-3-oxoadipate + 2 NAD+ + Hydrochloric acid (R09137, EC 1.3.1.32). Catalysed by maleylacetate reductase: scaC, BES08_30731.
* 2,3,5-Trichloromaleylacetate <=> 2,4-Dichloro-3-oxoadipate. 2,3,5-Trichloromaleylacetate + 2 NADPH + 2 H+ <=> 2,4-Dichloro-3-oxoadipate + 2 NADP+ + Hydrochloric acid (R09138, EC 1.3.1.32). Catalysed by maleylacetate reductase: scaC, BES08_30731.
* 3-Chloro-2-methyldienelactone <=> 3-Chloro-2-methylmaleylacetate. 3-Chloro-2-methyldienelactone + H2O <=> 3-Chloro-2-methylmaleylacetate (R09220, EC 3.1.1.45). Catalysed by carboxymethylenebutenolidase: BES08_13575, BES08_16900.
* 2-Chloro-5-methyl-cis-dienelactone <=> 2-Chloro-5-methylmaleylacetate. 2-Chloro-5-methyl-cis-dienelactone + H2O <=> 2-Chloro-5-methylmaleylacetate (R09222, EC 3.1.1.45). Catalysed by carboxymethylenebutenolidase: BES08_13575, BES08_16900.
* 2-Chloro-5-methylmaleylacetate <=> 5-Methylmaleylacetate. 2-Chloro-5-methylmaleylacetate + NADH + H+ <=> 5-Methylmaleylacetate + NAD+ + Hydrochloric acid (R09223, EC 1.3.1.32). Catalysed by maleylacetate reductase: scaC, BES08_30731.
* 5-Methylmaleylacetate <=> 2-Methyl-3-oxoadipate. 5-Methylmaleylacetate + NADH + H+ <=> 2-Methyl-3-oxoadipate + NAD+ (R09224, EC 1.3.1.32). Catalysed by maleylacetate reductase: scaC, BES08_30731.
* Gallate <=> (1E)-4-Oxobut-1-ene-1,2,4-tricarboxylate. Gallate + Oxygen <=> (1E)-4-Oxobut-1-ene-1,2,4-tricarboxylate (R09565, EC 1.13.11.57). Catalysed by gallate dioxygenase: BES08_28870.
* (4S)-Limonene-1,2-epoxide <=> (1R,2R,4S)-Limonene-1,2-diol. (4S)-Limonene-1,2-epoxide + H2O <=> (1R,2R,4S)-Limonene-1,2-diol (R09387, EC 3.3.2.8). Catalysed by limonene-1,2-epoxide hydrolase: BES08_26870.
* Epiandrosterone <=> 5alpha-Androstane-3,17-dione. Epiandrosterone + NAD+ <=> 5alpha-Androstane-3,17-dione + NADH + H+ (R09956, EC 1.1.1.51). Catalysed by 3(or 17)beta-hydroxysteroid dehydrogenase: BES08_24625, BES08_24820.
* Dehydroepiandrosterone <=> 5-Androstene-3,17-dione. Dehydroepiandrosterone + NAD+ <=> 5-Androstene-3,17-dione + NADH + H+ (R09957, EC 1.1.1.51). Catalysed by 3(or 17)beta-hydroxysteroid dehydrogenase: BES08_24625, BES08_24820.
* Methanesulfonic acid <=> Sulfite. Methanesulfonic acid + Reduced FMN + Oxygen <=> FMN + Sulfite + H2O + Formaldehyde (R10206, EC 1.14.14.34, 1.14.14.5). Catalysed by alkanesulfonate monooxygenase: BES08_00340, BES08_20715, BES08_20740, BES08_21945, BES08_21950, BES08_22125.
* Furfural <=> 2-Furoate. Furfural + H2O + Oxygen <=> 2-Furoate + Hydrogen peroxide (R10212). Catalysed by 5-(hydroxymethyl)furfural/furfural oxidase: BES08_14155.
* 5-Hydroxymethyl-2-furaldehyde <=> 2,5-Furandicarboxylate. 5-Hydroxymethyl-2-furaldehyde + 3 Oxygen + 2 H2O <=> 2,5-Furandicarboxylate + 3 Hydrogen peroxide (R10858, EC 1.1.3.47). Catalysed by 5-(hydroxymethyl)furfural/furfural oxidase: BES08_14155.
* Oxamate <=> Ammonia + Oxalate. Oxamate + H2O <=> Oxalate + Ammonia (R11617, EC 3.5.1.126). Catalysed by oxamate amidohydrolase: BES08_00625.
* (-)-3-exo-Hydroxycamphor <=> (-)-Bornane-2,5-dione. (-)-3-exo-Hydroxycamphor + NAD+ <=> (-)-Bornane-2,5-dione + NADH + H+ (R13093, EC 1.1.1.327). Catalysed by 5-exo-hydroxycamphor dehydrogenase: BES08_04090.
* (-)-Bornane-2,5-dione <=> (-)-5-Oxo-1,2-campholide. (-)-Bornane-2,5-dione + Reduced FMN + Oxygen <=> (-)-5-Oxo-1,2-campholide + FMN + H2O (R12149, EC 1.14.14.155). Catalysed by 3,6-diketocamphane 1,6-monooxygenase: BES08_04050.
* 3,24-Dioxocholest-4-en-26-oyl-CoA <=> 3-Oxochol-4-en-24-oyl-CoA. 3,24-Dioxocholest-4-en-26-oyl-CoA + CoA <=> 3-Oxochol-4-en-24-oyl-CoA + Propanoyl-CoA (R13467, EC 2.3.1.16). Catalysed by acetyl-CoA acyltransferase: BES08_00545, BES08_31070.
* 3,22-Dioxochol-4-en-24-oyl-CoA <=> 3-Oxopregnene-20-carboxyl-CoA. 3,22-Dioxochol-4-en-24-oyl-CoA + CoA <=> 3-Oxopregnene-20-carboxyl-CoA + Acetyl-CoA (R13471, EC 2.3.1.16). Catalysed by acetyl-CoA acyltransferase: BES08_00545, BES08_31070.
* 3-[(3aS,4S,5R,7aS)-5-Hydroxy-7a-methyl-1-oxooctahydro-1H-inden-4-yl]-3-oxopropanoyl-CoA <=> (3aS,4S,5R,7aS)-5-Hydroxy-7a-methyl-1-oxooctahydro-1H-indene-4-carboxyl-CoA + Acetyl-CoA. 3-[(3aS,4S,5R,7aS)-5-Hydroxy-7a-methyl-1-oxooctahydro-1H-inden-4-yl]-3-oxopropanoyl-CoA + CoA <=> (3aS,4S,5R,7aS)-5-Hydroxy-7a-methyl-1-oxooctahydro-1H-indene-4-carboxyl-CoA + Acetyl-CoA (R13479, EC 2.3.1.16). Catalysed by acetyl-CoA acyltransferase: BES08_00545, BES08_31070.
* 9-Carboxy-6-methyl-3,7-dioxononanoyl-CoA <=> 7-Carboxy-4-methyl-5-oxoheptanoyl-CoA. 9-Carboxy-6-methyl-3,7-dioxononanoyl-CoA + CoA <=> 7-Carboxy-4-methyl-5-oxoheptanoyl-CoA + Acetyl-CoA (R13483, EC 2.3.1.16). Catalysed by acetyl-CoA acyltransferase: BES08_00545, BES08_31070.
* Guanidine <=> Carboxyguanidine. ATP + Guanidine + HCO3- <=> ADP + Orthophosphate + Carboxyguanidine (R13626, EC 6.3.4.26). Catalysed by urea/guanidine carboxylase: BES08_19160.

Other genes on the map
* BES08_15210: 5-dehydro-4-deoxy-D-glucuronate isomerase [K01815; EC 5.3.1.17]
* BES08_08885: (2Fe-2S)-binding protein [K04755]
* BES08_09810: ferredoxin [K04755]
* BES08_14185: ferredoxin [K04755]
* BES08_26760: ferredoxin [K04755]
* BES08_30690: ferredoxin [K04755]

Modules complete in this genome
* Ectoine biosynthesis, aspartate => ectoine (M00033)
* Pentose phosphate pathway, non-oxidative phase, fructose-6P => ribose-5P (M00007)
* Entner-Doudoroff pathway, glucose-6P => glyceraldehyde-3P + pyruvate (M00008)
* Assimilatory sulfate reduction, sulfate => H2S (M00176)
* Assimilatory nitrate reduction, nitrate => ammonia (M00531)
* Catechol ortho-cleavage, catechol => 3-oxoadipate (M00568)
* Phosphate acetyltransferase-acetate kinase pathway, acetyl-CoA => acetate (M00579)
* CAM (Crassulacean acid metabolism), dark (M00168)
* CAM (Crassulacean acid metabolism), light (M00169)
